One subsystem of 1261060.4 (emmamglass/bacterialvaginosis_interactions), a genome-scale metabolic model of Gardnerella vaginalis JCP7672: 4 reactions and 4 genes.
The model file names no subsystems; reactions are grouped by the subsystem or pathway that their identifiers have in BiGG, VMH, KEGG or MetaCyc, so a group may be only a fragment of its pathway.
Gene identifiers with a prefix, such as hde:HDEF_2129, appear to be sequence matches in KEGG and can belong to other species.

reaction | equation | compartment | EC | gene rule | PMID
Glyoxalase Ii | (R)-S-Lactoylglutathione + H2O <-> GSH + D-Lactate + H+ | cytosol | 3.1.2.6 | hde:HDEF_2129 | -
NTP:pyruvate O2-phosphotransferase | NTP + Pyruvate <-> NDP + Phosphoenolpyruvate + H+ | cytosol | 2.7.1.40 | gvg:HMPREF0421_20976 | -
Phosphoenolpyruvate Carboxylase | H2O + CO2 + Phosphoenolpyruvate <-> Oxaloacetate + Phosphate + H+ | cytosol | 4.1.1.31 | gvg:HMPREF0421_20155 | -
Pyruvate Formate Lyase | CoA + Pyruvate <-> Acetyl-CoA + Formate | cytosol | 2.3.1.54 | gvg:HMPREF0421_20633 | -

Genes: hde:HDEF_2129, gvg:HMPREF0421_20976, gvg:HMPREF0421_20633, gvg:HMPREF0421_20155

Subsystem: Pyruvate metabolism